KBase model GCF_001050435.1: Inorganic Ion Transport and Metabolism
Organism: Levilactobacillus koreensis
9 reactions and 20 genes.
The model file names no subsystems; reactions are grouped by the subsystem or pathway that their identifiers have in BiGG, VMH, KEGG or MetaCyc, so a group may be only a fragment of its pathway.

1. nitrite transport in via proton symport, reversible (rxn05625_c0)
   H+ [extracellular space] + Nitrite [extracellular space] <-> H+ [cytosol] + Nitrite [cytosol]
   Genes: ABN16_RS04780

2. Cadmium-translocating P-type ATPase (rxn05516_c0), EC 3.6.3.3, 3.6.3.46, 3.A.3.-.-
   H2O [cytosol] + ATP [cytosol] + Cd2+ [cytosol] -> ADP [cytosol] + Phosphate [cytosol] + H+ [cytosol] + Cd2+ [extracellular space]
   Genes: ABN16_RS03100 and ABN16_RS04650 and ABN16_RS03765 and ABN16_RS08065

3. phosphate-transporting ATPase (rxn05145_c0), EC 3.6.3.27, 3.A.1.7.-, 7.3.2.1
   H2O [cytosol] + ATP [cytosol] + Phosphate [extracellular space] <-> ADP [cytosol] + 2 Phosphate [cytosol] + H+ [cytosol]
   Genes: ABN16_RS01605 and ABN16_RS01610 and ABN16_RS08820 and ABN16_RS08825 and ABN16_RS08830 and ABN16_RS01600 and ABN16_RS08835 and ABN16_RS01595 and ABN16_RS01615

4. zinc transport via ABC system (rxn05150_c0), EC 3.A.1.15.-, 7.2.2.s
   H2O [cytosol] + ATP [cytosol] + Zn2+ [extracellular space] -> ADP [cytosol] + Phosphate [cytosol] + Zn2+ [cytosol] + H+ [cytosol]
   Genes: ABN16_RS12570 and ABN16_RS02470 and ABN16_RS02465 and ABN16_RS02475 and ABN16_RS01965

5. sulfate-transporting ATPase (rxn05153_c0), EC 3.6.3.25
   H2O [cytosol] + ATP [cytosol] + Sulfate [extracellular space] -> ADP [cytosol] + Phosphate [cytosol] + Sulfate [cytosol] + H+ [cytosol]
   Genes: ABN16_RS03270

6. Hydrogen sulfide oxidation (rxn08688_c0)
   Sulfate + H+ -> 2 O2 + H2S  (cytosol)

7. ATP phosphohydrolase (ferric-ion-transporting) (rxn05195_c0), EC 3.6.3.30, 7.2.2.e
   H2O [cytosol] + ATP [cytosol] + fe3 [extracellular space] -> ADP [cytosol] + Phosphate [cytosol] + H+ [cytosol] + fe3 [cytosol]

8. Mercury (Hg+2) ABC transporter (rxn10343_c0)
   H2O [cytosol] + ATP [cytosol] + Hg2+ [cytosol] -> ADP [cytosol] + Phosphate [cytosol] + H+ [cytosol] + Hg2+ [extracellular space]
   Genes: ABN16_RS03765 and ABN16_RS03100 and ABN16_RS08065 and ABN16_RS04650

9. thiosulfate transport via ABC system (rxn05176_c0), EC 3.6.3.25, 7.3.2.d
   H2O [cytosol] + ATP [cytosol] + H2S2O3 [extracellular space] -> ADP [cytosol] + Phosphate [cytosol] + H+ [cytosol] + H2S2O3 [cytosol]
   Genes: ABN16_RS03270